One subsystem of BPE_RA9 (Devlin-Moyer/macaw), a genome-scale metabolic model of an organism or community that the file does not name: 4 reactions and 4 genes.

1. 2,3,4-saturated fatty acyl-CoA ligase;Long-chain-fatty-acid--CoA ligase ACSBG2;long-chain acyl-CoA synthetase;short chain acyl-CoA synthetase;Long-chain-fatty-acid--CoA ligase 6;fatty acid-CoA ligase;fatty acid:CoA ligase (AMP-forming);fatty acyl-CoA synthetase;Long-chain-fatty-acid--CoA ligase ACSBG1;Long-chain-fatty-acid--CoA ligase 5;Long-chain-fatty-acid--CoA ligase 4;Long-chain-fatty-acid--CoA ligase 3, EC 6.2.1.3
   ATP + CoA + CPD66-39 → AMP + diphosphate + Saturated-Fatty-Acyl-CoA  (system)
   Genes: BP1099 or BP2811

2. acyl-CoA oxidase;acyl-coenzyme A oxidase;fatty-acyl coenzyme A oxidase;fatty acyl-CoA oxidase;acyl coA oxidase;branched chain fatty acyl-CoA oxidase, EC 1.3.3.6
   oxygen + Saturated-Fatty-Acyl-CoA → hydrogen peroxide + trans-2,3-dehydroacyl-CoA  (system)
   Genes: BP1537

3. (R)-specific enoyl-CoA hydratase;D-specific enoyl-CoA hydratase;trans-2-enoyl-CoA hydratase 2;D-3-hydroxyacyl-CoA hydro-lyase, EC 4.2.1.119
   D-3-HYDROXYACYL-COA ⇌ trans-2,3-dehydroacyl-CoA + H2O  (system)
   Genes: BP3201

4. 3-hydroxyacyl-CoA dehydrogenase;3R-hydroxyacyl-CoA dehydrogenase
   D-3-HYDROXYACYL-COA + NAD+ → 3-KETOACYL-COA + NADH + H+  (system)
   Genes: BP3201
   Evidence: PMID 20558530

Genes: BP1537, BP1099, BP2811, BP3201

Subsystem: fatty acid beta-oxidation (peroxisome, yeast)